Cardiolipin Biosynthesis CL(18:1(9Z)/18:1(9Z)/18:2(9Z,12Z)/16:1(9Z)) (SMP0070944, PW071960)

Organism: Mus musculus
Category: Metabolic

Summary
Cardiolipin (CL) is an important component of the inner mitochondrial membrane where it constitutes about 20% of the total lipid composition. It is essential for the optimal function of numerous enzymes that are involved in mitochondrial energy metabolism (Wikipedia). Cardiolipin biosynthesis occurs mainly in the mitochondria, but there also exists an alternative synthesis route for CDP-diacylglycerol that takes place in the endoplasmic reticulum. This second route may supplement this pathway. All membrane-localized enzymes are coloured dark green in the image. First, dihydroxyacetone phosphate (or glycerone phosphate) from glycolysis is used by the cytosolic enzyme glycerol-3-phosphate dehydrogenase [NAD(+)] to synthesize sn-glycerol 3-phosphate. Second, the mitochondrial outer membrane enzyme glycerol-3-phosphate acyltransferase esterifies an acyl-group to the sn-1 position of sn-glycerol 3-phosphate to form 1-acyl-sn-glycerol 3-phosphate (lysophosphatidic acid or LPA). Third, the enzyme 1-acyl-sn-glycerol-3-phosphate acyltransferase converts LPA into phosphatidic acid (PA or 1,2-diacyl-sn-glycerol 3-phosphate) by esterifying an acyl-group to the sn-2 position of the glycerol backbone. PA is then transferred to the inner mitochondrial membrane to continue cardiolipin synthesis. Fourth, magnesium-dependent phosphatidate cytidylyltransferase catalyzes the conversion of PA into CDP-diacylglycerol. Fifth, CDP-diacylglycerol--glycerol-3-phosphate 3-phosphatidyltransferase synthesizes phosphatidylglycerophosphate (PGP). Sixth, phosphatidylglycerophosphatase and protein-tyrosine phosphatase dephosphorylates PGP to form phosphatidylglycerol (PG). Last, cardiolipin synthase catalyzes the synthesis of cardiolipin by transferring a phosphatidyl group from a second CDP-diacylglycerol to PG. It requires a divalent metal cation cofactor.

Reactions and transport
1. NADH + Dihydroxyacetone phosphate + Hydrogen Ion => NAD + Glycerol 3-phosphate; enzyme: Glycerol-3-phosphate dehydrogenase [NAD(+)], cytoplasmic (Gpd1)
2. Oleoyl-CoA + Glycerol 3-phosphate => Coenzyme A + LPA(18:1(9Z)/0:0); enzyme: Glycerol-3-phosphate acyltransferase 1, mitochondrial (Gpam)
3. LPA(18:1(9Z)/0:0) + Oleoyl-CoA => Coenzyme A + PA(18:1(9Z)/18:1(9Z)); enzyme: 1-acyl-sn-glycerol-3-phosphate acyltransferase epsilon (Agpat5)
4. Transport: PA(18:1(9Z)/18:1(9Z)) [Mitochondrial Outer Membrane] => PA(18:1(9Z)/18:1(9Z)) [Mitochondrial Inner Membrane]
5. Cytidine triphosphate + PA(18:1(9Z)/18:1(9Z)) => CDP-DG(18:1(9Z)/18:1(9Z)) + Pyrophosphate; enzyme: Phosphatidate cytidylyltransferase 2 (Cds2); EC 2.7.7.41
6. CDP-DG(18:1(9Z)/18:1(9Z)) + Glycerol 3-phosphate => Cytidine monophosphate + PGP(18:1(9Z)/18:1(9Z)); enzyme: CDP-diacylglycerol--glycerol-3-phosphate 3-phosphatidyltransferase, mitochondrial (Pgs1); EC 2.7.8.5
7. Water + PGP(18:1(9Z)/18:1(9Z)) => PG(18:1(9Z)/18:1(9Z)) + Phosphate; enzyme: Phosphatidylglycerophosphatase and protein-tyrosine phosphatase 1 (Ptpmt1)
8. PG(18:1(9Z)/18:1(9Z)) + CDP-DG(18:2(9Z,12Z)/16:1(9Z)) => Cytidine monophosphate + CL(18:1(9Z)/18:1(9Z)/18:2(9Z,12Z)/16:1(9Z)); enzyme: Cardiolipin synthase (CMP-forming) (Crls1)

Linked pathways
Glycolysis via Dihydroxyacetone phosphate

Proteins
Glycerol-3-phosphate acyltransferase 1, mitochondrial (Gpam, Q61586); Phosphatidylglycerophosphatase and protein-tyrosine phosphatase 1 (Ptpmt1, Q66GT5); CDP-diacylglycerol--glycerol-3-phosphate 3-phosphatidyltransferase, mitochondrial (Pgs1, Q8BHF7); Phosphatidate cytidylyltransferase 2 (Cds2, Q99L43); 1-acyl-sn-glycerol-3-phosphate acyltransferase epsilon (Agpat5, Q9D1E8); Cardiolipin synthase (CMP-forming) (Crls1, Q80ZM8); Glycerol-3-phosphate dehydrogenase [NAD(+)], cytoplasmic (Gpd1, P13707)

Metabolites
CDP-DG(18:1(9Z)/18:1(9Z)); CDP-DG(18:2(9Z,12Z)/16:1(9Z)); CL(18:1(9Z)/18:1(9Z)/18:2(9Z,12Z)/16:1(9Z)); Coenzyme A; Cytidine monophosphate; Cytidine triphosphate; Dihydroxyacetone phosphate; Glycerol 3-phosphate; Hydrogen Ion; LPA(18:1(9Z)/0:0); NAD; NADH; Oleoyl-CoA; PA(18:1(9Z)/18:1(9Z)); PG(18:1(9Z)/18:1(9Z)); PGP(18:1(9Z)/18:1(9Z)); Phosphate; Pyrophosphate; Water